Pathway: Nitrogen cycle - Klebsiella pneumoniae subsp. pneumoniae ATCC 43816 KPPR1
KEGG pathway kpt01310
Organism: Klebsiella pneumoniae subsp. pneumoniae ATCC 43816 KPPR1 (Prokaryotes > Bacteria > Enterobacteria > Klebsiella)
Derived from the reference map by orthology, which does not show that the pathway is active here.
Class: Pathway map

[Dissimilatory nitrate reduction, nitrate => ammonia (module M00530, complete in this genome)]
1) Nitrate => Nitrite. Nitrite + Acceptor + H2O <=> Nitrate + Reduced acceptor (R00798, EC 1.7.99.-). Catalysed by nitrate reductase / nitrite oxidoreductase, alpha subunit: VK055_0238, VK055_0603; nitrate reductase / nitrite oxidoreductase, beta subunit: narH (VK055_0239), narH2 (VK055_0602); assimilatory nitrate reductase catalytic subunit: VK055_0232; nitrate reductase gamma subunit: narI (VK055_0242), narI2 (VK055_0600). Alternatively: Nitrate + Hydroquinone <=> Nitrite + Quinone + H2O (R09497, EC 1.7.5.1). Catalysed by nitrate reductase / nitrite oxidoreductase, alpha subunit: VK055_0238, VK055_0603; nitrate reductase / nitrite oxidoreductase, beta subunit: narH, narH2; nitrate reductase gamma subunit: narI, narI2.
2) Nitrite => Ammonia. Ammonia + 3 NAD+ + 2 H2O <=> Nitrite + 3 NADH + 3 H+ (R00787, EC 1.7.1.15, 1.7.1.4). Catalysed by nitrite reductase [NAD(P)H]: nirD (VK055_0231); nitrite reductase (NADH) large subunit: nirB (VK055_3718); nitrite reductase (NADH) small subunit: nirD2 (VK055_3717).

[Modules complete in this genome]
- Assimilatory nitrate reduction, nitrate => ammonia (M00531)
- Dissimilatory nitrate reduction, nitrate => ammonia (M00530)
